One subsystem of iJO1366b (jarlemag/Metabolic-network-analysis), a genome-scale metabolic model of Escherichia coli str. K-12 substr. MG1655: 9 reactions and 12 genes.

1. alanine racemase, EC 5.1.1.1
   L-Alanine <-> D-Alanine  (cytoplasm)
   Genes: dadX or alr

2. D-Amino acid dehydrogenase, EC 1.4.99.1
   D-Alanine + FAD + H2O -> FADH2 + Ammonium + Pyruvate  (cytoplasm)
   Genes: dadA

3. L-alanine transaminase, EC 2.6.1.2
   2-Oxoglutarate + L-Alanine <-> L-Glutamate + Pyruvate  (cytoplasm)
   Genes: alaA or alaC

4. aspartate transaminase, EC 2.6.1.1
   2-Oxoglutarate + L-Aspartate <-> L-Glutamate + Oxaloacetate  (cytoplasm)
   Genes: aspC

5. L-asparaginase, EC 3.5.1.1
   L-Asparagine + H2O -> L-Aspartate + Ammonium  (periplasm)
   Genes: ansB

6. L-asparaginase, EC 3.5.1.1
   L-Asparagine + H2O -> L-Aspartate + Ammonium  (cytoplasm)
   Genes: ansA or iaaA

7. asparagine synthase (glutamine-hydrolysing), EC 6.3.5.4
   L-Aspartate + ATP + L-Glutamine + H2O -> AMP + L-Asparagine + L-Glutamate + H+ + Diphosphate  (cytoplasm)
   Genes: asnB

8. asparagine synthetase, EC 6.3.1.1
   L-Aspartate + ATP + Ammonium -> AMP + L-Asparagine + H+ + Diphosphate  (cytoplasm)
   Genes: asnA

9. L-aspartase, EC 4.3.1.1
   L-Aspartate -> Fumarate + Ammonium  (cytoplasm)
   Genes: aspA

Genes: dadX, alr, alaA, alaC, ansA, iaaA, ansB, asnB, asnA, aspA, aspC, dadA

Subsystem: Alanine and Aspartate Metabolism